Gut microbiome atlas model msp_0313: Valine, leucine and isoleucine degradation
Organism: Veillonella parvula (metagenomic species pangenome msp_0313)
11 reactions.
The model file names no subsystems; reactions are grouped by the subsystem or pathway that their identifiers have in BiGG, VMH, KEGG or MetaCyc, so a group may be only a fragment of its pathway.

1. (R)-2-Methyl-3-oxopropanoyl-CoA CoA-carbonylmutase, EC 5.4.99.2
   L-methylmalonyl-CoA <-> Succinyl-CoA  (cytosol)

2. L-Leucine:2-oxoglutarate aminotransferase, EC 2.6.1.42, 2.6.1.6, 2.6.1.67
   2-Oxoglutarate + L-Leucine <-> L-Glutamate + 4MOP  (cytosol)

3. L-Valine:2-oxoglutarate aminotransferase, EC 2.6.1.42, 2.6.1.6
   2-Oxoglutarate + L-Valine <-> L-Glutamate + 3-Methyl-2-oxobutanoate  (cytosol)

4. L-Isoleucine:2-oxoglutarate aminotransferase, EC 2.6.1.42
   2-Oxoglutarate + L-Isoleucine <-> L-Glutamate + 3MOP  (cytosol)

5. Propanoyl-CoA:carbon-dioxide ligase (ADP-forming), EC 6.4.1.3
   ATP + Propionyl-CoA + H2CO3 -> ADP + Phosphate + H+ + D-methylmalonyl-CoA  (cytosol)

6. (R)-2-Methyl-3-oxopropanoyl-CoA 2-epimerase, EC 5.1.99.1
   L-methylmalonyl-CoA <-> D-methylmalonyl-CoA  (cytosol)

7. (S)-Methylmalonate semialdehyde:NAD+ oxidoreductase, EC 1.2.1.3
   H2O + NAD + 3-Oxo-2-methylpropanoate -> NADH + 2 H+ + Methylmalonate  (cytosol)

8. 3-Hydroxyisopentyl-CoA hydro-lyase, EC 4.2.1.17
   3-Hydroxyisovaleryl-CoA -> H2O + Dimethylacryloyl-CoA  (cytosol)

9. 3-Methylcrotonoyl-CoA:carbon-dioxide ligase (ADP-forming), EC 6.4.1.4
   ATP + H2CO3 + Dimethylacryloyl-CoA <-> ADP + Phosphate + H+ + 3-Methylglutaconyl-CoA  (cytosol)

10. (2S,3S)-3-Hydroxy-2-methylbutanoyl-CoA hydro-liase, EC 4.2.1.17
   2-methyl-3-hydroxy-butyryl-CoA <-> H2O + Tiglyl-CoA  (cytosol)

11. (S)-3-Hydroxyisobutyryl-CoA hydro-lyase, EC 4.2.1.17
   H2O + Methacrylyl-CoA <-> (S)-3-Hydroxyisobutyryl-CoA  (cytosol)